PWY-8184 in Flavonifractor plautii
Subsystem of YL31 (AGStecher/OMM12-Resource), a genome-scale metabolic model of Flavonifractor plautii. It holds 4 reactions and 2 genes.

- 2-Oxoglutarate + L-Leucine ⇌ L-Glutamate + 4MOP in the cytosol. L-Leucine:2-oxoglutarate aminotransferase (EC 2.6.1.42), encoded by QQR07484_1.
- 2-Oxoglutarate + L-Valine ⇌ L-Glutamate + 3-Methyl-2-oxobutanoate in the cytosol. L-Valine:2-oxoglutarate aminotransferase (EC 2.6.1.42), encoded by QQR07484_1.
- 2-Oxoglutarate + L-Isoleucine ⇌ L-Glutamate + 3MOP in the cytosol. L-Isoleucine:2-oxoglutarate aminotransferase (EC 2.6.1.42), encoded by QQR07484_1.
- CoA + 2-Oxobutyrate + 2 Oxidizedferredoxin → H+ + CO2 + Propionyl-CoA + 2 Reducedferredoxin in the cytosol. 2-oxobutanoate:ferredoxin 2-oxidoreductase (CoA-propionylating) (EC 1.2.7.1, 1.2.7.2), encoded by QQR06599_1.

Genes: QQR07484_1, QQR06599_1